One subsystem of iMsOB3b (ensakz/gem_methylosinus_trichosporium), a genome-scale metabolic model of an organism or community that the file does not name: 5 reactions and 1 gene.
The model file names no subsystems; reactions are grouped by the subsystem or pathway that their identifiers have in BiGG, VMH, KEGG or MetaCyc, so a group may be only a fragment of its pathway.

1. fatty acyl CoA synthetase  n 8 0, EC 6.2.1.3
   ATP + CoA + octanoate <=> AMP + octanoyl_CoA + diphosphate  (cytoplasm)
   Genes: CQW49_RS01840

2. fatty acyl CoA synthetase  n 16 1
   ATP + CoA + 9_hexadecenoate => AMP + hexadec 9 enoyl CoA + diphosphate  (cytoplasm)
   Genes: CQW49_RS01840

3. fatty acyl CoA synthetase  n 16 0, EC 6.2.1.3
   ATP + CoA + hexadecanoate => AMP + hexadecanoyl_CoA + diphosphate  (cytoplasm)
   Genes: CQW49_RS01840

4. fatty acyl CoA synthetase  n 18 0, EC 6.2.1.3
   ATP + CoA + octadecanoate => AMP + diphosphate + octadecanoyl_CoA  (cytoplasm)
   Genes: CQW49_RS01840

5. fatty acyl CoA synthetase  n 18 1
   ATP + CoA + 9_octadecenoate => AMP + octadec 9 enoyl CoA + diphosphate  (cytoplasm)
   Genes: CQW49_RS01840

Subsystem: Fatty acid activation